Starch and sucrose metabolism in Lactobacillus delbrueckii subsp. lactis
Subsystem of Lactobacillus delbrueckii subsp. lactis strain CNRZ226 (Tjmoutinho/Lactobacillus), a genome-scale metabolic model of Lactobacillus delbrueckii subsp. lactis. It holds 9 reactions and 9 genes.
The model file names no subsystems; reactions are grouped by the subsystem or pathway that their identifiers have in BiGG, VMH, KEGG or MetaCyc, so a group may be only a fragment of its pathway.

1. alpha,alpha-Trehalose:orthophosphate beta-D-glucosyltransferase (rxn01966_c), EC 2.4.1.64
   Phosphate + TRHL <-> D-Glucose + beta-D-Glucose 1-phosphate  (cytosol)
   Genes: 29397_._11_._peg_._571

2. Maltose:phosphate 1-beta-D-glucosyltransferase (rxn01132_c), EC 2.4.1.8
   Phosphate + Maltose <-> D-Glucose + beta-D-Glucose 1-phosphate  (cytosol)
   Genes: 29397_._11_._peg_._571

3. alpha,alpha-Trehalose-6-phosphate phosphoglucohydrolase (rxn00606_c), EC 3.2.1.122, 3.2.1.93
   H2O + Trehalose 6-phosphate <-> D-Glucose + D-glucose-6-phosphate  (cytosol)
   Genes: 29397_._11_._peg_._1518

4. Maltodextrin glucosidase (maltotriose) (rxn05746_c), EC 2.4.1.8, 3.2.1.20
   H2O + Amylotriose <-> D-Glucose + Maltose  (cytosol)
   Genes: 29397_._11_._peg_._573

5. maltose glucohydrolase (rxn00022_c), EC 3.2.1.20
   H2O + Maltose -> 2 D-Glucose  (cytosol)
   Genes: 29397_._11_._peg_._573 or 29397_._11_._peg_._565

6. beta-D-Glucose 1-phosphate 1,6-phosphomutase (rxn01967_c), EC 5.4.2.6
   beta-D-Glucose 1-phosphate <-> beta-D-Glucose 6-phosphate  (cytosol)
   Genes: 29397_._11_._peg_._570 or 29397_._11_._peg_._570

7. Maltose-6'-phosphate 6-phosphoglucohydrolase (rxn00607_c), EC 3.2.1.122
   H2O + maltose-6-phosphate -> D-Glucose + D-glucose-6-phosphate  (cytosol)
   Genes: 29397_._11_._peg_._2042

8. sucrose:phosphate alpha-D-glucosyltransferase (rxn00577_c), EC 2.4.1.7
   Phosphate + Sucrose <-> D-Fructose + Glucose-1-phosphate  (cytosol)
   Genes: 29397_._11_._peg_._711

9. 3-phospho-D-glyceroyl-phosphate:alpha-D-glucose-1-phosphate 6-phosphotransferase (rxn01215_c), EC 2.7.1.106
   H+ + Glucose-1-phosphate + 1,3-Bisphospho-D-glycerate <-> 3-Phosphoglycerate + alpha-D-glucose-1,6-biphosphate  (cytosol)
   Genes: 29397_._11_._peg_._1816 or 29397_._11_._peg_._1995